ZS_bin_17_pep (JianfengLiu1/Biohydrogen_GEMs_iMeta): Vitamins and Cofactor Biosynthesis
Organism: an organism or community that the file does not name
4 reactions and 1 gene.
The model file names no subsystems; reactions are grouped by the subsystem or pathway that their identifiers have in BiGG, VMH, KEGG or MetaCyc, so a group may be only a fragment of its pathway.

1. Hydroxymethylpyrimidine kinase (CTP) (HMPK2)
   4-Amino-5-hydroxymethyl-2-methylpyrimidine + CTP -> 4-Amino-2-methyl-5-phosphomethylpyrimidine + CDP + H+  (cytosol)
   Genes: ZS_bin_17_GM001281

2. Hydroxymethylpyrimidine kinase (UTP) (HMPK3)
   4-Amino-5-hydroxymethyl-2-methylpyrimidine + UTP -> 4-Amino-2-methyl-5-phosphomethylpyrimidine + H+ + UDP  (cytosol)
   Genes: ZS_bin_17_GM001281

3. Hydroxymethylpyrimidine kinase (GTP) (HMPK4)
   4-Amino-5-hydroxymethyl-2-methylpyrimidine + GTP -> 4-Amino-2-methyl-5-phosphomethylpyrimidine + GDP + H+  (cytosol)
   Genes: ZS_bin_17_GM001281

4. Phosphopantothenate-cysteine ligase (PPNCL), EC 6.3.2.5
   D-4'-Phosphopantothenate + CTP + L-Cysteine -> N-((R)-4-Phosphopantothenoyl)-L-cysteine + CDP + H+ + Phosphate  (cytosol)